Valine, leucine and isoleucine degradation in Parasporobacterium paucivorans
Subsystem of 115544.0 (lanl/friendlyNets), a genome-scale metabolic model of Parasporobacterium paucivorans. It holds 3 reactions and 1 gene.
The model file names no subsystems; reactions are grouped by the subsystem or pathway that their identifiers have in BiGG, VMH, KEGG or MetaCyc, so a group may be only a fragment of its pathway.

1. L-Isoleucine:2-oxoglutarate aminotransferase (rxn01575_c0), EC 2.6.1.42
   L-Isoleucine + 2-Oxoglutarate <-> 3MOP + L-Glutamate  (cytosol)
   Genes: SHI57391.1

2. L-Valine:2-oxoglutarate aminotransferase (rxn00903_c0), EC 2.6.1.42, 2.6.1.6
   L-Valine + 2-Oxoglutarate <-> L-Glutamate + 3-Methyl-2-oxobutanoate  (cytosol)
   Genes: SHI57391.1

3. L-Leucine:2-oxoglutarate aminotransferase (rxn00806_c0), EC 2.6.1.42, 2.6.1.6, 2.6.1.67
   2-Oxoglutarate + L-Leucine <-> 4MOP + L-Glutamate  (cytosol)
   Genes: SHI57391.1